# De Novo Triacylglycerol Biosynthesis TG(i-20:0/a-15:0/a-15:0) (SMP0040257, PW041161)

Organism: Homo sapiens
Category: Metabolic

## Steps
1. NADH + Dihydroxyacetone phosphate + Hydrogen Ion => NAD + Glycerol 3-phosphate; catalyst: Glycerol-3-phosphate dehydrogenase [NAD(+)], cytoplasmic (GPD1)
2. Isoeicosanoyl-CoA + Glycerol 3-phosphate => Coenzyme A + LPA(i-20:0/0:0); catalyst: Glycerol-3-phosphate acyltransferase 1, mitochondrial (GPAM)
3. Anteisopentadecanoyl-CoA + LPA(i-20:0/0:0) => Coenzyme A + PA(i-20:0/a-15:0); catalyst: 1-acyl-sn-glycerol-3-phosphate acyltransferase alpha (AGPAT1)
4. Water + PA(i-20:0/a-15:0) => DG(i-20:0/a-15:0/0:0) + Phosphate; catalyst: Phosphatidate phosphatase LPIN1 (LPIN1)
5. Anteisopentadecanoyl-CoA + DG(i-20:0/a-15:0/0:0) => Coenzyme A + TG(i-20:0/a-15:0/a-15:0); catalyst: Diacylglycerol O-acyltransferase 1 (DGAT1)

## Linked pathways
Glycolysis via Dihydroxyacetone phosphate

## Proteins
Glycerol-3-phosphate acyltransferase 1, mitochondrial (GPAM, Q9HCL2); Glycerol-3-phosphate dehydrogenase [NAD(+)], cytoplasmic (GPD1, P21695); 1-acyl-sn-glycerol-3-phosphate acyltransferase alpha (AGPAT1, Q99943); Diacylglycerol O-acyltransferase 1 (DGAT1, O75907); Phosphatidate phosphatase LPIN1 (LPIN1, Q14693)

## Metabolites
Anteisopentadecanoyl-CoA; Coenzyme A; DG(i-20:0/a-15:0/0:0); Dihydroxyacetone phosphate; Glycerol 3-phosphate; Hydrogen Ion; Isoeicosanoyl-CoA; LPA(i-20:0/0:0); NAD; NADH; PA(i-20:0/a-15:0); Phosphate; TG(i-20:0/a-15:0/a-15:0); Water

## Summary
A triglyceride (TG, triacylglycerol, TAG, or triacylglyceride) is an ester derived from glycerol and three fatty acids. Triglycerides are the main constituents of body fat in humans and other animals, as well as vegetable fat. They are also present in the blood to enable the bidirectional transference of adipose fat and blood glucose from the liver, and are a major component of human skin oils. (Wikipedia) De novo biosynthesis of triglycerides is also known as the phosphatidic acid pathway, and it is mainly associated with the liver and adipose tissue. All membrane-localized enzymes are coloured dark green in the image. First, dihydroxyacetone phosphate (or glycerone phosphate) from glycolysis is used by the cytosolic enzyme glycerol-3-phosphate dehydrogenase [NAD(+)] to synthesize sn-glycerol 3-phosphate. Second, the mitochondrial outer membrane enzyme glycerol-3-phosphate acyltransferase esterifies an acyl-group to the sn-1 position of sn-glycerol 3-phosphate to form 1-acyl-sn-glycerol 3-phosphate (lysophosphatidic acid or LPA). The next three steps are localized to the endoplasmic reticulum membrane. The enzyme 1-acyl-sn-glycerol-3-phosphate acyltransferase converts LPA into phosphatidic acid (1,2-diacyl-sn-glycerol 3-phosphate) by esterifying an acyl-group to the sn-2 position of the glycerol backbone. Next, magnesium-dependent phosphatidate phosphatase catalyzes the conversion of phosphatidic acid into diacylglycerol. Last, the enzyme diacylglycerol O-acyltransferase synthesizes triacylglycerol from diacylglycerol and a fatty acyl-CoA.

## References
PMID 18238778, PMID 21873652, PMID 16214399, PMID 8944226, PMID 24549054, PMID 7772607, PMID 14702039, PMID 17974005